Transport in Veillonella tobetsuensis
Subsystem of 1110546.19 (emmamglass/ProbioticsAndWomensHealth), a genome-scale metabolic model of Veillonella tobetsuensis. It holds 45 reactions.
The model file names no subsystems; reactions are grouped by the subsystem or pathway that their identifiers have in BiGG, VMH, KEGG or MetaCyc, so a group may be only a fragment of its pathway.

1. cobalt (Co+2) transport via diffusion (extracellular to periplasm)
   Co2+ [extracellular] <-> Co2+ [cytosol]

2. Mg2+-Importing Atpase, EC 3.6.3.2, 7.2.2.m
   H2O [extracellular] + Mg [extracellular] + ATP [cytosol] -> ADP [cytosol] + Phosphate [cytosol] + H+ [cytosol] + Mg [cytosol]

3. Tetrathionate Reductase
   Tetrathionate [extracellular] + methymenaquinol 7 [extracellular] <-> methylmenaquinone 7 [cytosol] + 2 H2S2O3 [cytosol]

4. Sulfite Reductase (methylmenaquinone)
   Sulfite [extracellular] + 3 methymenaquinol 7 [extracellular] <-> 3 H2O [cytosol] + H2S [cytosol] + 3 methylmenaquinone 7 [cytosol]

5. Vitamin B6 Transport (Plasma Membrane)
   Pyridoxol [extracellular] <-> Pyridoxol [cytosol]

6. Mannose-6-phosphate transport via phosphate antiport (periplasm)
   2 Phosphate [extracellular] + D-mannose-6-phosphate [extracellular] <-> 2 Phosphate [cytosol] + D-mannose-6-phosphate [cytosol]

7. MAN6P transport in/out via proton symport
   D-mannose-6-phosphate [extracellular] + H+ [extracellular] <-> H+ [cytosol] + D-mannose-6-phosphate [cytosol]

8. Cotransport of L-histidine and H+
   2 H+ [extracellular] + 2 L-Histidine [extracellular] <-> 2 H+ [cytosol] + 2 L-Histidine [cytosol]

9. Trans-Rxnavi-26458.Ce.Brachyexp.Deoxycytidine_Deoxycytidine
   Deoxycytidine [extracellular] <-> Deoxycytidine [cytosol]

10. L-proline transport via diffusion (extracellular to periplasm)
   L-Proline [extracellular] <-> L-Proline [cytosol]

11. sulfate transport exchange via proton symport
   Sulfite [extracellular] + H+ [extracellular] <-> H+ [cytosol] + Sulfite [cytosol]

12. TRANS-RXN0-240.cp
   BIOT [extracellular] <-> BIOT [cytosol]

13. deoxyadenosine transport via diffusion (extracellular to periplasm)
   Deoxyadenosine [extracellular] <-> Deoxyadenosine [cytosol]

14. ATP phosphohydrolase (polar-amino-acid-importing), EC 3.6.3.21
   L-Tyrosine [extracellular] + H2O [extracellular] + ATP [cytosol] -> ADP [cytosol] + Phosphate [cytosol] + H+ [cytosol] + L-Tyrosine [cytosol]

15. calcium (Ca+2) transport via diffusion (extracellular to periplasm)
   Ca2+ [extracellular] <-> Ca2+ [cytosol]

16. Light_rxn_1
   2 NADPH [cytosol] + O2 [cytosol] + 14 H+ [cytosol] -> 2 H2O [extracellular] + 2 NADP [cytosol] + 12 H+ [extracellular]

17. Abc-Type Manganese Permease Complex, EC 3.6.3.35, 3.A.1.15.-, 7.2.2.c
   Mn2+ [extracellular] + H2O [extracellular] + ATP [cytosol] <-> Mn2+ [cytosol] + ADP [cytosol] + Phosphate [cytosol] + H+ [cytosol]

18. Folate Transport (Plasma Membrane)
   Folate [extracellular] <-> Folate [cytosol]

19. Nicotinamide Transport
   Nicotinamide [extracellular] <-> Nicotinamide [cytosol]

20. Pantothenate transport via diffusion (extracellular to periplasm)
   PAN [extracellular] <-> PAN [cytosol]

21. Choline Transport Via Abc System
   Choline [extracellular] + H2O [extracellular] + ATP [cytosol] -> ADP [cytosol] + Phosphate [cytosol] + H+ [cytosol] + Choline [cytosol]

22. Cotransport of L-methionine and H+
   2 L-Methionine [extracellular] + 2 H+ [extracellular] <-> 2 L-Methionine [cytosol] + 2 H+ [cytosol]

23. Cotransport of L-leucine and H+
   2 L-Leucine [extracellular] + 2 H+ [extracellular] <-> 2 H+ [cytosol] + 2 L-Leucine [cytosol]

24. JM_Cre_733
   Citrate [extracellular] + Oxaloacetate [extracellular] + H+ [extracellular] <-> Oxaloacetate [cytosol] + H+ [cytosol] + Citrate [cytosol]

25. tryptophan uptake
   L-Tryptophan [extracellular] <-> L-Tryptophan [cytosol]

26. Chloride/Proton Antiport
   2 Cl- [extracellular] + H+ [extracellular] <-> H+ [cytosol] + 2 Cl- [cytosol]

27. Thiamine Transport Via Abc System, EC 7.6.2.p
   Thiamin [extracellular] + H2O [extracellular] + ATP [cytosol] -> ADP [cytosol] + Phosphate [cytosol] + H+ [cytosol] + Thiamin [cytosol]

28. TRANS-RXN-227.cm
   Citrulline [extracellular] <-> Citrulline [cytosol]

29. Trans-Rxnavi-26433.Ce.Brachyexp.2-Deoxyribose_2-Deoxyribose
   Thyminose [extracellular] <-> Thyminose [cytosol]

30. Cotransport of L-phenylalanine and H+
   2 L-Phenylalanine [extracellular] + 2 H+ [extracellular] <-> 2 L-Phenylalanine [cytosol] + 2 H+ [cytosol]

31. Trans-Rxnbwi-115362.Ce.Maizeexp.Val_Val
   L-Valine [extracellular] <-> L-Valine [cytosol]

32. Riboflavin permease
   Riboflavin [extracellular] <-> Riboflavin [cytosol]

33. Oxaloacetate Decarboxylase (na pump)
   Oxaloacetate [extracellular] + H+ [extracellular] + 2 Na+ [extracellular] <-> CO2 [cytosol] + Pyruvate [cytosol] + 2 Na+ [cytosol]

34. guanosine transport via diffusion (extracellular to periplasm)
   Guanosine [extracellular] <-> Guanosine [cytosol]

35. sodium independent glutamine/arginine exchange
   L-Arginine [extracellular] + L-Glutamine [extracellular] <-> L-Arginine [cytosol] + L-Glutamine [cytosol]

36. Cotransport of L-cysteine and H+
   2 H+ [extracellular] + 2 L-Cysteine [extracellular] <-> 2 H+ [cytosol] + 2 L-Cysteine [cytosol]

37. Cotransport of L-serine and H+
   2 L-Serine [extracellular] + 2 H+ [extracellular] <-> 2 L-Serine [cytosol] + 2 H+ [cytosol]

38. aspartate-glutamate peroxisomal shuttle
   L-Glutamate [extracellular] + L-Aspartate [extracellular] <-> L-Glutamate [cytosol] + L-Aspartate [cytosol]

39. D-Glucose Transport Via Pep:Pyr Pts
   D-Glucose [extracellular] + Phosphoenolpyruvate [cytosol] -> Pyruvate [cytosol] + D-glucose-6-phosphate [cytosol]

40. L-Lysine Transport Out Via Proton Antiport Reversible
   L-Lysine [extracellular] + H+ [extracellular] <-> L-Lysine [cytosol] + H+ [cytosol]

41. Trans-Rxnbwi-115637.Ce.Maizeexp.Asn_Asn
   H+ [extracellular] + L-Asparagine [extracellular] <-> H+ [cytosol] + L-Asparagine [cytosol]

42. Trans-Rxnbwi-115637.Ce.Maizeexp.Thr_Thr
   H+ [extracellular] + L-Threonine [extracellular] <-> H+ [cytosol] + L-Threonine [cytosol]

43. Cotransport of L-alanine and H+
   2 L-Alanine [extracellular] + 2 H+ [extracellular] <-> 2 L-Alanine [cytosol] + 2 H+ [cytosol]

44. Trans-Rxnbwi-115637.Ce.Maizeexp.Ile_Ile
   H+ [extracellular] + L-Isoleucine [extracellular] <-> H+ [cytosol] + L-Isoleucine [cytosol]

45. Cotransport of L-glycine and H+
   2 Glycine [extracellular] + 2 H+ [extracellular] <-> 2 Glycine [cytosol] + 2 H+ [cytosol]